diacylglycerol and triacylglycerol biosynthesis in an organism or community that the file does not name
Subsystem of L_lactis_310 (DriesClose/Validation-PaRMMoSaHN), a genome-scale metabolic model of an organism or community that the file does not name. It holds 17 reactions and 1 gene.

reaction | equation | compartment | EC | gene rule | PMID
rxn06141_c0: Acyl-CoA:2-acyl-sn-glycerol-3-phosphate O-acyltransferase | Acyl-CoA + 2-Acyl-sn-glycerol 3-phosphate → H+ + CoA + 1,2-diacyl-sn-glycerol 3-phosphate | cytosol | 2.3.1.51 | MAHDIM_00875 | -
rxn08083_c0: 1-tetradecanoyl-sn-glycerol 3-phosphate O-acyltransferase (n-C12:0) | H+ + Dodecanoyl-ACP + 1-dodecanoyl-sn-glycerol 3-phosphate → ACP + 1,2-didodecanoyl-sn-glycerol 3-phosphate | cytosol | 2.3.1.51 | MAHDIM_00875 | -
rxn08084_c0: 1-tetradecanoyl-sn-glycerol 3-phosphate O-acyltransferase (n-C14:0) | H+ + Myristoyl-ACP + 1-tetradecanoyl-sn-glycerol 3-phosphate ⇌ ACP + 1,2-ditetradecanoyl-sn-glycerol 3-phosphate | cytosol | 2.3.1.51 | MAHDIM_00875 | -
rxn08085_c0: 1-tetradec-7-enoyl-sn-glycerol 3-phosphate O-acyltransferase (n-C14:1) | Tetradecenoyl-ACP + 1-tetradec-7-enoyl-sn-glycerol 3-phosphate → ACP + 1,2-ditetradec-7-enoyl-sn-glycerol 3-phosphate | cytosol | 2.3.1.51 | MAHDIM_00875 | -
rxn08086_c0: 1-hexadecanoyl-sn-glycerol 3-phosphate O-acyltransferase (n-C16:0) | Palmitoyl-ACP + 1-hexadecanoyl-sn-glycerol 3-phosphate → ACP + 1,2-dihexadecanoyl-sn-glycerol 3-phosphate | cytosol | 2.3.1.51 | MAHDIM_00875 | -
rxn08087_c0: 1-hexadec-7-enoyl-sn-glycerol 3-phosphate O-acyltransferase (n-C16:1) | Hexadecenoyl-ACP + 1-hexadec-9-enoyl-sn-glycerol 3-phosphate → ACP + 1,2-dihexadec-9-enoyl-sn-glycerol 3-phosphate | cytosol | 2.3.1.51 | MAHDIM_00875 | -
rxn08088_c0: 1-octadecanoyl-sn-glycerol 3-phosphate O-acyltransferase (n-C18:0) | H+ + Octadecanoyl-ACP + 1-octadecanoyl-sn-glycerol 3-phosphate → ACP + 1,2-dioctadecanoyl-sn-glycerol 3-phosphate | cytosol | 2.3.1.51 | MAHDIM_00875 | -
rxn08089_c0: 1-octadec-7-enoyl-sn-glycerol 3-phosphate O-acyltransferase (n-C18:1) | Octadecenoyl-ACP + 1-octadec-11-enoyl-sn-glycerol 3-phosphate → ACP + 1,2-dioctadec-11-enoyl-sn-glycerol 3-phosphate | cytosol | 2.3.1.51 | MAHDIM_00875 | -
rxn10211_c0: palmitoyl-1-acylglycerol-3-phosphate O-acyltransferase | Palmitoyl-CoA + 1-hexadecanoyl-sn-glycerol 3-phosphate → CoA + 1,2-dihexadecanoyl-sn-glycerol 3-phosphate | cytosol | 2.3.1.51 | MAHDIM_00875 | -
rxn10212_c0: myristoyl-1-acylglycerol-3-phosphate O-acyltransferase | H+ + Myristoyl-CoA + 1-tetradecanoyl-sn-glycerol 3-phosphate → CoA + 1,2-ditetradecanoyl-sn-glycerol 3-phosphate | cytosol | 2.3.1.51 | MAHDIM_00875 | -
rxn10213_c0: stearoyl-1-acylglycerol-3-phosphate O-acyltransferase | H+ + strcoa + 1-octadecanoyl-sn-glycerol 3-phosphate → CoA + 1,2-dioctadecanoyl-sn-glycerol 3-phosphate | cytosol | 2.3.1.51 | MAHDIM_00875 | -
rxn10214_c0: isoheptadecanoyl-1-acylglycerol-3-phosphate O-acyltransferase | fa11coa + 1-isoheptadecanoyl-sn-glycerol 3-phosphate → H+ + CoA + 1,2-diisoheptadecanoyl-sn-glycerol 3-phosphate | cytosol | 2.3.1.51 | MAHDIM_00875 | -
rxn10215_c0: anteisoheptadecanoyl-1-acylglycerol-3-phosphate O-acyltransferase | fa12coa + 1-anteisoheptadecanoyl-sn-glycerol 3-phosphate → H+ + CoA + 1,2-dianteisoheptadecanoyl-sn-glycerol 3-phosphate | cytosol | 2.3.1.51 | MAHDIM_00875 | -
rxn10216_c0: isotetradecanoyl-1-acylglycerol-3-phosphate O-acyltransferase | fa1coa + 1-isotetradecanoyl-sn-glycerol 3-phosphate → H+ + CoA + 1,2-diisotetradecanoyl-sn-glycerol 3-phosphate | cytosol | 2.3.1.51 | MAHDIM_00875 | -
rxn10217_c0: isopentadecanoyl-1-acylglycerol-3-phosphate O-acyltransferase | fa3coa + 1-isopentadecanoyl-sn-glycerol 3-phosphate → H+ + CoA + 1,2-diisopentadecanoyl-sn-glycerol 3-phosphate | cytosol | 2.3.1.51 | MAHDIM_00875 | -
rxn10218_c0: anteisopentadecanoyl-1-acylglycerol-3-phosphate O-acyltransferase | fa4coa + 1-anteisopentadecanoyl-sn-glycerol 3-phosphate → H+ + CoA + 1,2-dianteisopentadecanoyl-sn-glycerol 3-phosphate | cytosol | 2.3.1.51 | MAHDIM_00875 | -
rxn10219_c0: isohexadecanoyl-1-acylglycerol-3-phosphate O-acyltransferase | fa6coa + 1-isohexadecanoyl-sn-glycerol 3-phosphate → H+ + CoA + 1,2-diisohexadecanoyl-sn-glycerol 3-phosphate | cytosol | 2.3.1.51 | MAHDIM_00875 | -